One subsystem of Brevundimonas-naejangsanensis (paromita98/RECONSTRUCTION-OF-GENOME-SCALE-METABOLIC-MODEL), a genome-scale metabolic model of Brevundimonas naejangsanensis: 49 reactions and 2 genes.

1. L-phenylalanine ammonia-lyase (trans-cinnamate-forming), EC 4.3.1.23, 4.3.1.25
   L-Phenylalanine → NH3 + (E)-Cinnamate  (cytosol)
   Genes: NZ_CP032707_1_2440096_2438627

2. Butanoate:CoA ligase (AMP-forming), EC 6.2.1.3
   ATP + CoA + Butyrate → PPi + H+ + AMP + Butyryl-CoA  (cytosol)

3. Ferulate:CoA ligase (AMP-forming), EC 6.2.1.34
   ATP + CoA + Ferulate → PPi + H+ + AMP + Feruloyl-CoA  (cytosol)
   Genes: NZ_CP032707_1_187914_189416

4. FACOAL140(ISO), EC 6.2.1.3
   ATP + CoA + fa1 → PPi + AMP + fa1coa  (cytosol)

5. FACOAL150(anteiso), EC 6.2.1.3
   ATP + CoA + fa4 → PPi + AMP + fa4coa  (cytosol)

6. FACOAL150(ISO), EC 6.2.1.3
   ATP + CoA + fa3 → PPi + AMP + fa3coa  (cytosol)

7. FACOAL160(ISO), EC 6.2.1.3
   ATP + CoA + fa6 → PPi + AMP + fa6coa  (cytosol)

8. FACOAL170(anteiso), EC 6.2.1.3
   ATP + CoA + fa12 → PPi + AMP + fa12coa  (cytosol)

9. FACOAL170(ISO), EC 6.2.1.3
   ATP + CoA + fa11 → PPi + AMP + fa11coa  (cytosol)

10. fatty-acid-CoA ligase (decanoate transport via vectoral Co-A coupling), EC 6.2.1.3
   ATP [cytosol] + CoA [cytosol] + H+ [extracellular space] + Decanoate [extracellular space] → PPi [cytosol] + 2 H+ [cytosol] + AMP [cytosol] + Decanoyl-CoA [cytosol]

11. decanoyl-CoA hydrolase, EC 3.1.2.2
   H2O + Decanoyl-CoA → H+ + CoA + Decanoate  (cytosol)

12. fatty-acid--CoA ligase (decanoate), peroxisomal, EC 6.2.1.3
   ATP + CoA + Decanoate → PPi + H+ + AMP + Decanoyl-CoA  (cytosol)

13. fatty-acid-CoA ligase (dodecanoate transport via vectoral Co-A coupling), EC 6.2.1.3
   ATP [cytosol] + CoA [cytosol] + H+ [extracellular space] + ddca [extracellular space] → PPi [cytosol] + 2 H+ [cytosol] + AMP [cytosol] + Lauroyl-CoA [cytosol]

14. lauroyl-CoA hydrolase, EC 3.1.2.2
   H2O + Lauroyl-CoA → H+ + CoA + ddca  (cytosol)

15. acyl-coenzyme A ligase, EC 6.2.1.3
   ATP + CoA + ddca → PPi + H+ + AMP + Lauroyl-CoA  (cytosol)

16. fatty-acid-CoA ligase (tetradecanoate transport via vectoral Co-A coupling), EC 6.2.1.3
   ATP [cytosol] + CoA [cytosol] + H+ [extracellular space] + Myristic acid [extracellular space] → PPi [cytosol] + 2 H+ [cytosol] + AMP [cytosol] + Myristoyl-CoA [cytosol]

17. myristoyl-CoA hydrolase, EC 3.1.2.2
   H2O + Myristoyl-CoA → H+ + CoA + Myristic acid  (cytosol)

18. acyl-coenzyme A ligase, EC 6.2.1.3
   ATP + CoA + Myristic acid → PPi + H+ + AMP + Myristoyl-CoA  (cytosol)

19. fatty-acid-CoA ligase (tetradecenoate transport via vectoral Co-A coupling), EC 6.2.1.3
   ATP [cytosol] + CoA [cytosol] + H+ [extracellular space] + tetradecenoate [extracellular space] → PPi [cytosol] + H+ [cytosol] + AMP [cytosol] + Tetradecenoyl-CoA [cytosol]

20. fatty-acid-CoA ligase (hexadecanoate transport via vectoral Co-A coupling), EC 6.2.1.3
   ATP [cytosol] + CoA [cytosol] + H+ [extracellular space] + Palmitate [extracellular space] → PPi [cytosol] + 2 H+ [cytosol] + AMP [cytosol] + Palmitoyl-CoA [cytosol]

21. Palmitoyl-CoA hydrolase, EC 3.1.2.2
   H2O + Palmitoyl-CoA → H+ + CoA + Palmitate  (cytosol)

22. Palmitate:CoA ligase (AMP-forming), EC 6.2.1.3
   ATP + CoA + Palmitate → PPi + H+ + AMP + Palmitoyl-CoA  (cytosol)

23. fatty-acid-CoA ligase (hexadecenoate transport via vectoral Co-A coupling), EC 6.2.1.3
   ATP [cytosol] + CoA [cytosol] + H+ [extracellular space] + hexadecenoate [extracellular space] → PPi [cytosol] + H+ [cytosol] + AMP [cytosol] + Hexadecenoyl-CoA [cytosol]

24. fatty-acid-CoA ligase (octadecanoate transport via vectoral Co-A coupling), EC 6.2.1.3
   ATP [cytosol] + CoA [cytosol] + H+ [extracellular space] + ocdca [extracellular space] → PPi [cytosol] + 2 H+ [cytosol] + AMP [cytosol] + strcoa [cytosol]

25. Stearoyl-CoA hydrolase, EC 3.1.2.2
   H2O + strcoa → H+ + CoA + ocdca  (cytosol)

26. acyl-coenzyme A ligase, EC 6.2.1.3
   ATP + CoA + ocdca → PPi + H+ + AMP + strcoa  (cytosol)

27. fatty-acid-CoA ligase (octadecenoate transport via vectoral Co-A coupling), EC 6.2.1.3
   ATP [cytosol] + CoA [cytosol] + H+ [extracellular space] + octadecenoate [extracellular space] → PPi [cytosol] + H+ [cytosol] + AMP [cytosol] + Octadecenoyl-CoA [cytosol]

28. fatty-acid-CoA ligase (hexanoate transport via vectoral Co-A coupling), EC 6.2.1.3
   ATP [cytosol] + CoA [cytosol] + H+ [extracellular space] + Hexanoate [extracellular space] → PPi [cytosol] + 2 H+ [cytosol] + AMP [cytosol] + Hexanoyl-CoA [cytosol]

29. fatty-acid-CoA ligase (octanoate transport via vectoral Co-A coupling), EC 6.2.1.3
   ATP [cytosol] + CoA [cytosol] + H+ [extracellular space] + octanoate [extracellular space] → PPi [cytosol] + 2 H+ [cytosol] + AMP [cytosol] + Octanoyl-CoA [cytosol]

30. octanoyl-CoA ligase, EC 6.2.1.3
   ATP + CoA + octanoate → PPi + H+ + AMP + Octanoyl-CoA  (cytosol)

31. fatty-acid--CoA ligase (octadecynoate), EC 6.2.1.3
   ATP + CoA + octadecynoate → PPi + AMP + Octadecynoyl-CoA  (cytosol)

32. fatty-acid--CoA ligase (Iso-C16:1), EC 6.2.1.3
   ATP + CoA + Fatty acid (Iso-C16:1) ⇌ PPi + H+ + AMP + Iso-C16:1 CoA  (cytosol)

33. fatty-acid--CoA ligase (anteiso-C17:1), EC 6.2.1.3
   ATP + CoA + Fatty acid (Anteiso-C17:1) ⇌ PPi + H+ + AMP + Anteiso-C17:1 CoA  (cytosol)

34. fatty-acid--CoA ligase (Iso-C17:1), EC 6.2.1.3
   ATP + CoA + Fatty acid (Iso-C17:1) ⇌ PPi + H+ + AMP + Iso-C17:1 CoA  (cytosol)

35. fatty-acid--CoA ligase (Iso-C14:0), EC 6.2.1.3
   ATP + CoA + fa1 → PPi + AMP + Iso-C14:0 CoA  (cytosol)

36. fatty-acid--CoA ligase (anteiso-C15:0), EC 6.2.1.3
   ATP + CoA + fa4 → PPi + AMP + Anteiso-C15:0 CoA  (cytosol)

37. fatty-acid--CoA ligase (Iso-C15:0), EC 6.2.1.3
   ATP + CoA + fa3 → PPi + AMP + Iso-C15:0 CoA  (cytosol)

38. fatty-acid--CoA ligase (Iso-C16:0), EC 6.2.1.3
   ATP + CoA + fa6 → PPi + AMP + Iso-C16:0 CoA  (cytosol)

39. fatty-acid--CoA ligase (Iso-C17:0), EC 6.2.1.3
   ATP + CoA + fa11 → PPi + AMP + Iso-C17:0 CoA  (cytosol)

40. Icosanoyl-CoA hydrolase, EC 3.1.2.2
   H2O + Icosanoyl-CoA → 2 H+ + CoA + Arachidic acid  (cytosol)

41. Oleoyl-CoA hydrolase, EC 3.1.2.2
   H2O + Oleoyl-CoA → H+ + CoA + Oleate  (cytosol)

42. acyl coa transferase (c18:1(c9)), EC 6.2.1.3
   ATP + CoA + Oleate → PPi + H+ + AMP + cis-octadec-9-enoyl-coa  (cytosol)

43. Linoleoyl-CoA hydrolase, EC 3.1.2.2
   H2O + Linoleoyl-CoA → 2 H+ + CoA + Linoleate  (cytosol)

44. rxn11713, EC 3.1.2.2
   H2O + alpha-Linolenoyl-CoA → 2 H+ + CoA + Linolenate  (cytosol)

45. rxn11714, EC 3.1.2.2
   H2O + (5Z,8Z,11Z,14Z,17Z)-Icosapentaenoyl-CoA → 2 H+ + CoA + Eicosapentaenoic acid  (cytosol)

46. rxn11715, EC 3.1.2.2
   H2O + (4Z,7Z,10Z,13Z,16Z,19Z)-Docosahexaenoyl-CoA → 2 H+ + CoA + Docosahexaenoic acid  (cytosol)

47. rxn11716, EC 3.1.2.2
   H2O + gamma-Linolenoyl-CoA → 2 H+ + CoA + Gamolenic acid  (cytosol)

48. rxn11717, EC 3.1.2.2
   H2O + 8,11,14-Icosatrienoyl-CoA → 2 H+ + CoA + 8,11,14-Icosatrienoate  (cytosol)

49. rxn11718, EC 3.1.2.2
   H2O + Arachidonyl-CoA → 2 H+ + CoA + Arachidonate  (cytosol)

Genes: NZ_CP032707_1_2440096_2438627, NZ_CP032707_1_187914_189416

Subsystem: suberin monomers biosynthesis